Methane metabolism in Legionella lansingensis
Subsystem of 45067.5 (emmamglass/PATHGENN), a genome-scale metabolic model of Legionella lansingensis. It holds 8 reactions and 9 genes.
The model file names no subsystems; reactions are grouped by the subsystem or pathway that their identifiers have in BiGG, VMH, KEGG or MetaCyc, so a group may be only a fragment of its pathway.
The model names genes by KEGG entries, such as gah:GAH_01669. These are probably homologs, not this organism's own genes.

- Methanamine + L-Glutamate <=> N-Methyl-L-glutamate + NH3 in the cytosol. Methylamine:L-glutamate N-methyltransferase (EC 2.1.1.21), encoded by gah:GAH_01669 or bsed:DN745_12180.
- Coenzyme F420 + ATP + L-Glutamate => 5-O-({[(2S)-1-{[(1S)-1-carboxylato-4-{[(1S)-1-carboxylato-4-{[(1S)-1,3-dicarboxylatopropyl]amino}-4-oxobutyl]amino}-4-oxobutyl]amino}-1-oxopropan-2-yl]oxy}phosphinato)-1-deoxy-1-(8-hydroxy-2,4-dioxo-2H-pyrimido[4,5-b]quinolin-3-id-10(4H)-yl)-D-ribitol + ADP + Phosphate + H+ in the cytosol. L-glutamate:coenzyme gamma-F420-2 (ADP-forming) (EC 6.3.2.32), encoded by fpl:Ferp_2172.
- (2R)-Phosphosulfolactate <=> Sulfite + Phosphoenolpyruvate in the cytosol. (2R)-O-phospho-3-sulfolactate sulfo-lyase (EC 4.4.1.19), encoded by aft:BBF96_13960.
- Glycerone-phosphate + Glyceraldehyde3-phosphate <=> D-fructose-1,6-bisphosphate in the cytosol. Fructose-Bisphosphate Aldolase, Putative (EC 4.1.2.13), encoded by llg:44548918_00450.
- ATP + D-fructose-6-phosphate <=> ADP + H+ + D-fructose-1,6-bisphosphate in the cytosol. Phosphofructokinase (EC 2.7.1.11), encoded by llg:44548918_01945.
- CO2 + 3 H+ + Reducedferredoxin <=> CO + H2O + Oxidizedferredoxin in the cytosol. carbon-monoxide,water:ferredoxin oxidoreductase (EC 1.2.7.4), encoded by mmd:GYY_08350.
- Formylmethanofuran + H2O <=> Methanofuran + Formate in the cytosol. rxn07849 (EC 1.2.99.5), encoded by mmet:MCMEM_1320.
- H4MPT + L-Serine <=> 5,10-Methylenetetrahydromethanopterin + H2O + Glycine in the cytosol. 5,10-methylenetetrahydromethanopterin:glycine hydroxymethyltransferase (EC 2.1.2.-, 2.1.2.1), encoded by llg:44548918_02082.

Genes: gah:GAH_01669, bsed:DN745_12180, fpl:Ferp_2172, aft:BBF96_13960, llg:44548918_00450, mmd:GYY_08350, llg:44548918_01945, mmet:MCMEM_1320, llg:44548918_02082